Pathway: Non-homologous end-joining - Burkholderia sp. CCGE1001
KEGG pathway bug03450
Organism: Burkholderia sp. CCGE1001 (Prokaryotes > Bacteria > Betaproteobacteria > Burkholderia)
Genes are placed on KEGG's reference pathway by orthology. The organism may not use every step.
Class: Genetic Information Processing > Replication and repair

Genes
BC1001_1736: Ku protein [K10979]
BC1001_1735: DNA ligase
BC1001_1764: DNA ligase
